One subsystem of PlantCoreMetabolism v1.3.0 (cropsinsilico/tissue-specific-FBA-models), a genome-scale metabolic model of an organism or community that the file does not name: 5 reactions and 23 genes.

1. RXN66-3:NIL, EC 1.2.1.3
   Acetaldehyde + NAD + H2O -> Acetate + NADH + 2 H+  (mitochondrion)
   Genes: Glyma.18G137300 or Glyma.17G091000 or Glyma.02G034000 or Glyma.01G031500 or Glyma.06G183900 or Glyma.08G288000 or Glyma.13G170600 or Glyma.04G181100 or Glyma.19G010800

2. ACETATE--COA-LIGASE-RXN:acetate--CoA ligase, EC 6.2.1.1
   Acetate + 0.9 ATP + 0.1 aATP + CO-A -> ACETYL-COA + AMP + 0.55 PPi + 0.55 H+ + 0.45 bPPI  (plastid)
   Genes: Glyma.08G113600 or Glyma.07G242100 or Glyma.15G207200 or Glyma.07G242200 or Glyma.04G144600 or Glyma.16G044600 or Glyma.05G157600 or Glyma.08G115400 or Glyma.19G107300 or Glyma.05G155800 or Glyma.17G031800 or Glyma.06G208400 or Glyma.15G135700 or Glyma.09G029900

3. ACETATE--COA-LIGASE-RXN:acetate--CoA ligase, EC 6.2.1.1
   Acetate + 0.65 ATP + 0.35 aATP + CO-A -> 0.35 aPPI + 0.65 PPi + AMP + ACETYL-COA  (peroxisome)
   Genes: Glyma.08G113600 or Glyma.07G242100 or Glyma.15G207200 or Glyma.07G242200 or Glyma.04G144600 or Glyma.16G044600 or Glyma.05G157600 or Glyma.08G115400 or Glyma.19G107300 or Glyma.05G155800 or Glyma.17G031800 or Glyma.06G208400 or Glyma.15G135700 or Glyma.09G029900

4. RXN66-1:NIL, EC 1.11.1.6
   Ethanol + HYDROGEN-PEROXIDE -> Acetaldehyde + 2 H2O  (cytoplasm)

5. RXN66-3:NIL, EC 1.2.1.3
   NAD + H2O + Acetaldehyde -> NADH + Acetate + 2 H+  (cytoplasm)
   Genes: Glyma.18G137300 or Glyma.17G091000 or Glyma.02G034000 or Glyma.01G031500 or Glyma.06G183900 or Glyma.08G288000 or Glyma.13G170600 or Glyma.04G181100 or Glyma.19G010800

Genes: Glyma.18G137300, Glyma.17G091000, Glyma.02G034000, Glyma.01G031500, Glyma.06G183900, Glyma.08G288000, Glyma.13G170600, Glyma.04G181100, Glyma.19G010800, Glyma.08G113600, Glyma.07G242100, Glyma.15G207200, Glyma.07G242200, Glyma.04G144600, Glyma.16G044600, Glyma.05G157600, Glyma.08G115400, Glyma.19G107300, Glyma.05G155800, Glyma.17G031800, Glyma.06G208400, Glyma.15G135700, Glyma.09G029900

Subsystem: oxidativeethanoldegradationIII